GCA_000297775.1 (dienerlab/2026_strain_course): molybdopterin biosynthesis
Organism: an organism or community that the file does not name
3 reactions and 2 genes.

1. GTP 8,9-lyase (cyclic pyranopterin monophosphate-forming), EC 4.1.99.22
   H2O + GTP => PPi + H+ + 8-amino-2,12,12-trihydroxy-4,4a,5a,6,9,10,11,11a,12,12a-decahydro-[1,3,2]dioxaphosphinino[4',5':5,6]pyrano[3,2-g]pteridine 2-oxide  (cytosol)
   Genes: JH815513_1_315

2. RXN-9787, EC 2.8.1.7
   L-Cysteine + a [ThiI sulfur-carrier protein]-L-cysteine => L-Alanine + a ThiI persulfide  (cytosol)
   Genes: JH815513_1_408

3. RXN-9788, EC 2.8.1.7
   2 Reducedferredoxin + a ThiI persulfide + Adenylated-ThiS-Proteins => AMP + 2 Oxidizedferredoxin + a [ThiI sulfur-carrier protein]-L-cysteine + C-terminal Gly-NH-CH(2)-C(O)SH residue  (cytosol)
   Genes: JH815513_1_408